Glycerophospholipid metabolism in an organism or community that the file does not name
Subsystem of B_longum_subsp_infantis (cdanielmachado/carveme_paper), a genome-scale metabolic model of an organism or community that the file does not name. It holds 31 reactions and 7 genes.
The model file names no subsystems; reactions are grouped by the subsystem or pathway that their identifiers have in BiGG, VMH, KEGG or MetaCyc, so a group may be only a fragment of its pathway.

1. 2-acyl-glycerophospho-ethanolamine acyltransferase (n-C12:0) (2AGPEAT120)
   2-Acyl-sn-glycero-3-phosphoethanolamine (n-C12:0) + ATP + Dodecanoate (n-C12:0) → AMP + Phosphatidylethanolamine (didodecanoyl, n-C12:0) + Diphosphate  (cytosol)

2. 2-acyl-glycerophospho-ethanolamine acyltransferase (n-C14:0) (2AGPEAT140)
   2-Acyl-sn-glycero-3-phosphoethanolamine (n-C14:0) + ATP + Tetradecanoate (n-C14:0) → AMP + Phosphatidylethanolamine (ditetradecanoyl, n-C14:0) + Diphosphate  (cytosol)

3. 2-acyl-glycerophospho-ethanolamine acyltransferase (n-C16:1) (2AGPEAT161)
   2-Acyl-sn-glycero-3-phosphoethanolamine (n-C16:1) + ATP + Hexadecenoate (n-C16:1) → AMP + Phosphatidylethanolamine (dihexadec-9enoyl, n-C16:1) + Diphosphate  (cytosol)

4. Aldose reductase (acetol) (ALR4x)
   Acetol + H+ + Nicotinamide adenine dinucleotide - reduced → (R)-Propane-1,2-diol + Nicotinamide adenine dinucleotide  (cytosol)

5. Lysophospholipase L2 (2-acylglycerophosphotidate, n-C16:0) (LPLIPAL2A160), EC 3.1.1.5
   2-hexadecanoyl-sn-glycerol 3-phosphate + H2O → Glycerol 3-phosphate + 2 H+ + Hexadecanoate (n-C16:0)  (cytosol)
   Genes: BAJ67679_1

6. Glycerol-3-phosphate acyltransferase (C16:0) (G3PAT160), EC 2.3.1.15
   Glycerol 3-phosphate + Palmitoyl-ACP (n-C16:0ACP) → 1-hexadecanoyl-sn-glycerol 3-phosphate + Acyl carrier protein  (cytosol)

7. 1-hexadecanoyl-sn-glycerol 3-phosphate O-acyltransferase (n-C16:0) (AGPAT160), EC 2.3.1.51
   1-hexadecanoyl-sn-glycerol 3-phosphate + Palmitoyl-ACP (n-C16:0ACP) → Acyl carrier protein + 1,2-dihexadecanoyl-sn-glycerol 3-phosphate  (cytosol)
   Genes: BAJ68563_1

8. CDP-diacylglycerol synthetase (n-C16:0) (DASYN160), EC 2.7.7.41
   CTP + H+ + 1,2-dihexadecanoyl-sn-glycerol 3-phosphate → CDP-1,2-dihexadecanoylglycerol + Diphosphate  (cytosol)
   Genes: BAJ68672_1

9. Phosphatidylglycerol synthase (n-C16:0) (PGSA160), EC 2.7.8.5
   CDP-1,2-dihexadecanoylglycerol + Glycerol 3-phosphate → CMP + H+ + Phosphatidylglycerophosphate (dihexadecanoyl, n-C16:0)  (cytosol)
   Genes: BAJ68552_1 or BAJ68992_1

10. Phosphatidylserine syntase (n-C16:0) (PSSA160), EC 2.7.8.8
   CDP-1,2-dihexadecanoylglycerol + L-Serine → CMP + H+ + Phosphatidylserine (dihexadecanoyl, n-C16:0)  (cytosol)

11. Phosphatidylserine decarboxylase (n-C16:0) (PSD160), EC 4.1.1.65
   H+ + Phosphatidylserine (dihexadecanoyl, n-C16:0) → CO2 + Phosphatidylethanolamine (dihexadecanoyl, n-C16:0)  (cytosol)

12. Glycerol-3-phosphate acyltransferase (C18:0) (G3PAT180), EC 2.3.1.15
   Glycerol 3-phosphate + Octadecanoyl-ACP (n-C18:0ACP) → 1-octadecanoyl-sn-glycerol 3-phosphate + Acyl carrier protein  (cytosol)

13. 1-octadecanoyl-sn-glycerol 3-phosphate O-acyltransferase (n-C18:0) (AGPAT180), EC 2.3.1.51
   1-octadecanoyl-sn-glycerol 3-phosphate + Octadecanoyl-ACP (n-C18:0ACP) → Acyl carrier protein + 1,2-dioctadecanoyl-sn-glycerol 3-phosphate  (cytosol)

14. CDP-diacylglycerol synthetase (n-C18:0) (DASYN180), EC 2.7.7.41
   CTP + H+ + 1,2-dioctadecanoyl-sn-glycerol 3-phosphate → CDP-1,2-dioctadecanoylglycerol + Diphosphate  (cytosol)
   Genes: BAJ68672_1

15. Phosphatidylserine syntase (n-C18:0) (PSSA180), EC 2.7.8.8
   CDP-1,2-dioctadecanoylglycerol + L-Serine → CMP + H+ + Phosphatidylserine (dioctadecanoyl, n-C18:0)  (cytosol)

16. Phosphatidylserine decarboxylase (n-C18:0) (PSD180), EC 4.1.1.65
   H+ + Phosphatidylserine (dioctadecanoyl, n-C18:0) → CO2 + Phosphatidylethanolamine (dioctadecanoyl, n-C18:0)  (cytosol)

17. Glycerol-3-phosphate dehydrogenase (NAD) (G3PD1), EC 1.1.1.94
   Glycerol 3-phosphate + Nicotinamide adenine dinucleotide ⇌ Dihydroxyacetone phosphate + H+ + Nicotinamide adenine dinucleotide - reduced  (cytosol)
   Genes: BAJ67919_1

18. 2-acyl-glycerophospho-glycerol acyltransferase (n-C16:0) (2AGPGAT160)
   2-Acyl-sn-glycero-3-phosphoglycerol (n-C16:0) + ATP + Hexadecanoate (n-C16:0) → AMP + Phosphatidylglycerol (dihexadecanoyl, n-C16:0) + Diphosphate  (cytosol)

19. Lysophospholipase L2 (2-acylglycerophosphoethanolamine, n-C16:0) (LPLIPAL2E160), EC 3.1.1.5
   2-Acyl-sn-glycero-3-phosphoethanolamine (n-C16:0) + H2O → Sn-Glycero-3-phosphoethanolamine + H+ + Hexadecanoate (n-C16:0)  (cytosol)
   Genes: BAJ67679_1

20. Glycerophosphodiester phosphodiesterase (Glycerophosphoethanolamine) (GPDDA2), EC 3.1.4.46
   Sn-Glycero-3-phosphoethanolamine + H2O → Ethanolamine + Glycerol 3-phosphate + H+  (cytosol)
   Genes: BAJ70019_1

21. Lysophospholipase L2 (2-acylglycerophosphoethanolamine, n-C18:0) (LPLIPAL2E180), EC 3.1.1.5
   2-Acyl-sn-glycero-3-phosphoethanolamine (n-C18:0) + H2O → Sn-Glycero-3-phosphoethanolamine + H+ + Octadecanoate (n-C18:0)  (cytosol)
   Genes: BAJ67679_1

22. Lysophospholipase L2 (2-acylglycerophosphoglycerol, n-C16:0) (LPLIPAL2G160)
   2-Acyl-sn-glycero-3-phosphoglycerol (n-C16:0) + H2O → Glycerophosphoglycerol + H+ + Hexadecanoate (n-C16:0)  (cytosol)
   Genes: BAJ67679_1

23. Glycerophosphodiester phosphodiesterase (Glycerophosphoglycerol) (GPDDA4), EC 3.1.4.46
   Glycerophosphoglycerol + H2O → Glycerol + Glycerol 3-phosphate + H+  (cytosol)

24. Phosphatidylglycerol phosphate phosphatase (periplasm, n-C16:0) (PGPP160pp), EC 3.1.3.27
   H2O + Phosphatidylglycerophosphate (dihexadecanoyl, n-C16:0) → Phosphatidylglycerol (dihexadecanoyl, n-C16:0) + Phosphate  (periplasm)

25. Phospholipase A1 (phosphatidylglycerol, n-C16:0) (periplasm) (PLIPA1G160pp)
   H2O + Phosphatidylglycerol (dihexadecanoyl, n-C16:0) → 2-Acyl-sn-glycero-3-phosphoglycerol (n-C16:0) + H+ + Hexadecanoate (n-C16:0)  (periplasm)

26. Phospholipase A1 (phosphatidate, n-C16:0) (periplasm) (PLIPA1A160pp), EC 3.1.1.32
   H2O + 1,2-dihexadecanoyl-sn-glycerol 3-phosphate → 2-hexadecanoyl-sn-glycerol 3-phosphate + Hexadecanoate (n-C16:0)  (periplasm)

27. Phospholipase A1 (phosphatidylethanolamine, n-C12:0) (periplasm) (PLIPA1E120pp)
   H2O + Phosphatidylethanolamine (didodecanoyl, n-C12:0) → 2-Acyl-sn-glycero-3-phosphoethanolamine (n-C12:0) + Dodecanoate (n-C12:0) + H+  (periplasm)

28. Phospholipase A1 (phosphatidylethanolamine, n-C14:0) (periplasm) (PLIPA1E140pp)
   H2O + Phosphatidylethanolamine (ditetradecanoyl, n-C14:0) → 2-Acyl-sn-glycero-3-phosphoethanolamine (n-C14:0) + H+ + Tetradecanoate (n-C14:0)  (periplasm)

29. Phospholipase A1 (phosphatidylethanolamine, n-C16:0) (periplasm) (PLIPA1E160pp), EC 3.1.1.32
   H2O + Phosphatidylethanolamine (dihexadecanoyl, n-C16:0) → 2-Acyl-sn-glycero-3-phosphoethanolamine (n-C16:0) + H+ + Hexadecanoate (n-C16:0)  (periplasm)

30. Phospholipase A1 (phosphatidylethanolamine, n-C16:1) (periplasm) (PLIPA1E161pp)
   H2O + Phosphatidylethanolamine (dihexadec-9enoyl, n-C16:1) → 2-Acyl-sn-glycero-3-phosphoethanolamine (n-C16:1) + H+ + Hexadecenoate (n-C16:1)  (periplasm)

31. Phospholipase A1 (phosphatidylethanolamine, n-C18:0) (periplasm) (PLIPA1E180pp), EC 3.1.1.32
   H2O + Phosphatidylethanolamine (dioctadecanoyl, n-C18:0) → 2-Acyl-sn-glycero-3-phosphoethanolamine (n-C18:0) + H+ + Octadecanoate (n-C18:0)  (periplasm)